AOryzifermentans (Anna-cell/mimeco): poly(glycerol phosphate) wall teichoic acid biosynthesis
Organism: an organism or community that the file does not name
4 reactions and 5 genes.

1. ATP phosphohydrolase (protein-secreting), EC 7.1.2.2, 3.6.3.14
   H2O + ATP => Phosphate + H+ + ADP  (cytosol)
   Genes: (WP_006116703.1 and WP_089178368.1) or WP_089179738.1 or WP_193561094.1

2. UDP-N-acetyl-D-glucosamine 2-epimerase, EC 5.1.3.14
   H2O + UDP-N-acetylglucosamine => UDP + N-Acetyl-D-mannosamine  (cytosol)
   Genes: WP_089179464.1

3. UDP-N-acetyl-D-glucosamine 2-epimerase, EC 5.1.3.14
   UDP-N-acetylglucosamine <=> UDP-N-acetyl-D-mannosamine  (cytosol)
   Genes: WP_089179464.1

4. N-acetyl-D-mannosamine N-acetylmannosaminohydrolase, EC 5.1.3.14
   H2O + UDP-N-acetyl-D-mannosamine => UDP + N-Acetyl-D-mannosamine  (cytosol)
   Genes: WP_089179464.1